Reactions with no subsystem in Brevibacillus laterosporus (part 2 of 3)
Subsystem of Brevibacillus_laterosporus_GI-9_SEED_model (opencobra/COBRA.papers), a genome-scale metabolic model of Brevibacillus laterosporus. It holds 387 reactions and 315 genes.

121. 8-methyl-3-oxo-decanoyl-ACP:NADP+ oxidoreductase (rxn05368_c0), EC 1.1.1.0
   NADPH + H+ + 8-methyl-3-oxo-decanoyl-ACP ⇌ NADP + 8-methyl-3-hydroxy-decanoyl-ACP  (cytosol_0)
   Genes: BLGI_RS07995 or BLGI_RS03765 or BLGI_RS08595 or BLGI_RS03770 or BLGI_RS05085 or BLGI_RS12915

122. 8-methyl-3-hydroxy-decanoyl-ACP hydro-lyase (rxn05369_c0), EC 4.2.1.0
   8-methyl-3-hydroxy-decanoyl-ACP → H2O + 8-methyl-trans-dec-2-enoyl-ACP  (cytosol_0)
   Genes: unknown gene

123. 8-methyl-trans-dec-2-enoyl-ACP:NAD+ oxidoreductase (A-specific) (rxn05435_c0), EC 1.3.1.0
   NADH + H+ + 8-methyl-trans-dec-2-enoyl-ACP → NAD + 8-methyl-decanoyl-ACP  (cytosol_0)
   Genes: BLGI_RS04425

124. 8-methyl-decanoyl-ACP:malonyl-[acyl-carrier-protein] C-acyltransferase (decarboxylating) (rxn05371_c0), EC 2.3.1.0
   Malonyl-acyl-carrierprotein- + 8-methyl-decanoyl-ACP → CO2 + ACP + 10-methyl-3-oxo-dodecanoyl-ACP  (cytosol_0)
   Genes: (BLGI_RS08605 or BLGI_RS05095 or BLGI_RS04540) and (BLGI_RS18145 or BLGI_RS19520 or BLGI_RS08585)

125. 10-methyl-3-oxo-dodecanoyl-ACP:NADP+ oxidoreductase (rxn05372_c0), EC 1.1.1.0
   NADPH + H+ + 10-methyl-3-oxo-dodecanoyl-ACP ⇌ NADP + 10-methyl-3-hydroxy-dodecanoyl-ACP  (cytosol_0)
   Genes: BLGI_RS07995 or BLGI_RS03765 or BLGI_RS08595 or BLGI_RS03770 or BLGI_RS12915 or BLGI_RS05085

126. 10-methyl-3-hydroxy-dodecanoyl-ACP hydro-lyase (rxn05373_c0), EC 4.2.1.0
   10-methyl-3-hydroxy-dodecanoyl-ACP → 10-methyl-trans-dodec-2-enoyl-ACP + H2O  (cytosol_0)
   Genes: unknown gene

127. 10-methyl-trans-dodec-2-enoyl-ACP:NADP+ oxidoreductase (A-specific) (rxn05374_c0), EC 1.3.1.0
   NADPH + H+ + 10-methyl-trans-dodec-2-enoyl-ACP → NADP + 10-methyl-dodecanoyl-ACP  (cytosol_0)
   Genes: BLGI_RS16635

128. 10-methyl-dodecanoyl-ACP:malonyl-[acyl-carrier-protein] C-acyltransferase (decarboxylating) (rxn05375_c0), EC 2.3.1.0
   Malonyl-acyl-carrierprotein- + 10-methyl-dodecanoyl-ACP → CO2 + ACP + 12-methyl-3-oxo-tetra-decanoyl-ACP  (cytosol_0)
   Genes: (BLGI_RS08605 or BLGI_RS04540 or BLGI_RS05095) and (BLGI_RS18145 or BLGI_RS19520 or BLGI_RS08585)

129. 12-methyl-3-oxo-tetra-decanoyl-ACP:NADP+ oxidoreductase (rxn05376_c0), EC 1.1.1.0
   NADPH + H+ + 12-methyl-3-oxo-tetra-decanoyl-ACP ⇌ NADP + 12-methyl-3-hydroxy-tetra-decanoyl-ACP  (cytosol_0)
   Genes: BLGI_RS05085 or BLGI_RS12915 or BLGI_RS03770 or BLGI_RS08595 or BLGI_RS03765 or BLGI_RS07995

130. 12-methyl-3-hydroxy-tetra-decanoyl-ACP hydro-lyase (rxn05377_c0), EC 4.2.1.0
   12-methyl-3-hydroxy-tetra-decanoyl-ACP → H2O + 12-methyl-trans-tetra-dec-2-enoyl-ACP  (cytosol_0)
   Genes: unknown gene

131. 12-methyl-trans-tetra-dec-2-enoyl-ACP:NAD+ oxidoreductase (A-specific) (rxn05437_c0), EC 1.3.1.0
   NADH + H+ + 12-methyl-trans-tetra-dec-2-enoyl-ACP → NAD + 12-methyl-tetra-decanoyl-ACP  (cytosol_0)
   Genes: BLGI_RS04425

132. 12-methyl-tetra-decanoyl-ACP:malonyl-[acyl-carrier-protein] C-acyltransferase (decarboxylating) (rxn05379_c0), EC 2.3.1.0
   Malonyl-acyl-carrierprotein- + 12-methyl-tetra-decanoyl-ACP → CO2 + ACP + 14-methyl-3-oxo-hexa-decanoyl-ACP  (cytosol_0)
   Genes: (BLGI_RS08585 or BLGI_RS19520 or BLGI_RS18145) and (BLGI_RS05095 or BLGI_RS04540 or BLGI_RS08605)

133. 14-methyl-3-oxo-hexa-decanoyl-ACP:NADP+ oxidoreductase (rxn05380_c0), EC 1.1.1.0
   NADPH + H+ + 14-methyl-3-oxo-hexa-decanoyl-ACP ⇌ NADP + 14-methyl-3-hydroxy-hexa-decanoyl-ACP  (cytosol_0)
   Genes: BLGI_RS12915 or BLGI_RS05085 or BLGI_RS07995 or BLGI_RS03765 or BLGI_RS03770 or BLGI_RS08595

134. 14-methyl-3-hydroxy-hexa-decanoyl-ACP hydro-lyase (rxn05381_c0), EC 4.2.1.0
   14-methyl-3-hydroxy-hexa-decanoyl-ACP → H2O + 14-methyl-trans-hexa-dec-2-enoyl-ACP  (cytosol_0)
   Genes: unknown gene

135. 14-methyl-trans-hexa-dec-2-enoyl-ACP:NADP+ oxidoreductase (A-specific) (rxn05382_c0), EC 1.3.1.0
   NADPH + H+ + 14-methyl-trans-hexa-dec-2-enoyl-ACP → NADP + 14-methyl-hexa-decanoyl-ACP  (cytosol_0)
   Genes: BLGI_RS16635

136. 14-methyl-trans-hexa-dec-2-enoyl-ACP:NAD+ oxidoreductase (A-specific) (rxn05438_c0), EC 1.3.1.0
   NADH + H+ + 14-methyl-trans-hexa-dec-2-enoyl-ACP → NAD + 14-methyl-hexa-decanoyl-ACP  (cytosol_0)
   Genes: BLGI_RS04425

137. 12-methyl-trans-tetra-dec-2-enoyl-ACP:NADP+ oxidoreductase (A-specific) (rxn05378_c0), EC 1.3.1.0
   NADPH + H+ + 12-methyl-trans-tetra-dec-2-enoyl-ACP → NADP + 12-methyl-tetra-decanoyl-ACP  (cytosol_0)
   Genes: BLGI_RS16635

138. 10-methyl-trans-dodec-2-enoyl-ACP:NAD+ oxidoreductase (A-specific) (rxn05436_c0), EC 1.3.1.0
   NADH + H+ + 10-methyl-trans-dodec-2-enoyl-ACP → NAD + 10-methyl-dodecanoyl-ACP  (cytosol_0)
   Genes: BLGI_RS04425

139. 8-methyl-trans-dec-2-enoyl-ACP:NADP+ oxidoreductase (A-specific) (rxn05370_c0), EC 1.3.1.0
   NADPH + H+ + 8-methyl-trans-dec-2-enoyl-ACP → NADP + 8-methyl-decanoyl-ACP  (cytosol_0)
   Genes: BLGI_RS16635

140. 6-methyl-trans-oct-2-enoyl-ACP:NADP+ oxidoreductase (A-specific) (rxn05366_c0), EC 1.3.1.0
   NADPH + H+ + 6-methyl-trans-oct-2-enoyl-ACP → NADP + 6-methyl-octanoyl-ACP  (cytosol_0)
   Genes: BLGI_RS16635

141. 4-methyl-trans-hex-2-enoyl-ACP:NAD+ oxidoreductase (A-specific) (rxn05433_c0), EC 1.3.1.0
   NADH + H+ + 4-methyl-trans-hex-2-enoyl-ACP → NAD + 4-methyl-hexanoyl-ACP  (cytosol_0)
   Genes: BLGI_RS04425

142. CDP-diacylglycerol synthetase (n-C14:0) (rxn08307_c0), EC 2.7.7.41
   CTP + 1,2-ditetradecanoyl-sn-glycerol 3-phosphate ⇌ PPi + H+ + CDP-1,2-ditetradecanoylglycerol  (cytosol_0)
   Genes: BLGI_RS08215

143. Phosphatidylserine syntase (n-C14:0) (rxn09206_c0), EC 2.7.8.8
   L-Serine + CDP-1,2-ditetradecanoylglycerol → CMP + 2 H+ + phosphatidylserine ditetradecanoyl  (cytosol_0)
   Genes: BLGI_RS19570

144. Phosphatidylserine decarboxylase (n-C14:0) (rxn09198_c0), EC 4.1.1.65
   2 H+ + phosphatidylserine ditetradecanoyl ⇌ CO2 + phosphatidylethanolamine ditetradecanoyl  (cytosol_0)
   Genes: BLGI_RS13090

145. Phosphatidylglycerol synthase (n-C14:0) (rxn09109_c0), EC 2.7.8.5
   Glycerol-3-phosphate + CDP-1,2-ditetradecanoylglycerol ⇌ CMP + Phosphatidylglycerophosphate ditetradecanoyl  (cytosol_0)
   Genes: BLGI_RS11120 or BLGI_RS07970

146. diacylglycerol kinase (n-C14:0) (rxn08295_c0), EC 2.7.1.107
   ATP + 1,2-Diacyl-sn-glycerol ditetradecanoyl ⇌ ADP + 1,2-ditetradecanoyl-sn-glycerol 3-phosphate  (cytosol_0)
   Genes: BLGI_RS13450

147. myristoyl-1-acylglycerol-3-phosphate O-acyltransferase (rxn10212_c0), EC 2.3.1.51
   H+ + Myristoyl-CoA + 1-tetradecanoyl-sn-glycerol 3-phosphate → CoA + 1,2-ditetradecanoyl-sn-glycerol 3-phosphate  (cytosol_0)
   Genes: BLGI_RS09690

148. Lysophospholipase L1 (2-acylglycerophosphotidate, n-C14:0) (periplasm) (rxn08797_c0), EC 3.1.1.5
   H2O + 1-tetradecanoyl-sn-glycerol 3-phosphate ⇌ H+ + Glycerol-3-phosphate + Myristic acid  (cytosol_0)
   Genes: BLGI_RS01100

149. Lysophospholipase L2 (2-acylglycerophosphotidate, n-C12:0) (rxn08817_c0), EC 3.1.1.5
   H2O + 2-dodecanoyl-sn-glycerol 3-phosphate ⇌ 2 H+ + Glycerol-3-phosphate + ddca  (cytosol_0)
   Genes: BLGI_RS01100

150. Lysophospholipase L1 (2-acylglycerophosphotidate, n-C12:0) (periplasm) (rxn08796_c0), EC 3.1.1.5
   H2O + 1-dodecanoyl-sn-glycerol 3-phosphate ⇌ H+ + Glycerol-3-phosphate + ddca  (cytosol_0)
   Genes: BLGI_RS01100

151. Lysophospholipase L2 (2-acylglycerophosphotidate, n-C18:1) (rxn08823_c0), EC 3.1.1.5
   H2O + 2-octadec-11-enoyl-sn-glycerol 3-phosphate ⇌ 2 H+ + Glycerol-3-phosphate + octadecenoate  (cytosol_0)
   Genes: BLGI_RS01100

152. Lysophospholipase L1 (2-acylglycerophosphotidate, n-C18:1) (periplasm) (rxn08802_c0), EC 3.1.1.5
   H2O + 1-octadec-11-enoyl-sn-glycerol 3-phosphate ⇌ 2 H+ + Glycerol-3-phosphate + octadecenoate  (cytosol_0)
   Genes: BLGI_RS01100

153. Lysophospholipase L1 (2-acylglycerophosphotidate, n-C16:0) (periplasm) (rxn08799_c0), EC 3.1.1.5
   H2O + 1-hexadecanoyl-sn-glycerol 3-phosphate ⇌ 2 H+ + Glycerol-3-phosphate + Palmitate  (cytosol_0)
   Genes: BLGI_RS01100

154. glycerol-3-phosphate acyltransferase (C18:0) (rxn08551_c0), EC 2.3.1.15
   H+ + Glycerol-3-phosphate + Octadecanoyl-ACP → ACP + 1-octadecanoyl-sn-glycerol 3-phosphate  (cytosol_0)
   Genes: BLGI_RS09660 and BLGI_RS08610

155. Lysophospholipase L1 (2-acylglycerophosphotidate, n-C18:0) (periplasm) (rxn08801_c0), EC 3.1.1.5
   H2O + 1-octadecanoyl-sn-glycerol 3-phosphate ⇌ H+ + Glycerol-3-phosphate + ocdca  (cytosol_0)
   Genes: BLGI_RS01100

156. Phosphatidylglycerol synthase (n-C16:0) (rxn09111_c0), EC 2.7.8.5
   Glycerol-3-phosphate + CDP-1,2-dihexadecanoylglycerol ⇌ CMP + Phosphatidylglycerophosphate dihexadecanoyl  (cytosol_0)
   Genes: BLGI_RS07970 or BLGI_RS11120

157. Phosphatidylglycerol synthase (n-C18:1) (rxn09114_c0), EC 2.7.8.5
   Glycerol-3-phosphate + CDP-1,2-dioctadec-11-enoylglycerol ⇌ CMP + Phosphatidylglycerophosphate dioctadec-11-enoyl  (cytosol_0)
   Genes: BLGI_RS07970 or BLGI_RS11120

158. Lysophospholipase L2 (2-acylglycerophosphotidate, n-C18:0) (rxn08822_c0), EC 3.1.1.5
   H2O + 2-octadecanoyl-sn-glycerol 3-phosphate ⇌ 2 H+ + Glycerol-3-phosphate + ocdca  (cytosol_0)
   Genes: BLGI_RS01100

159. Lysophospholipase L2 (2-acylglycerophosphotidate, n-C16:1) (rxn08821_c0), EC 3.1.1.5
   H2O + 2-hexadec-9-enoyl-sn-glycerol 3-phosphate ⇌ 2 H+ + Glycerol-3-phosphate + hexadecenoate  (cytosol_0)
   Genes: BLGI_RS01100

160. glycerol-3-phosphate acyltransferase (C12:0) (rxn08546_c0), EC 2.3.1.15
   Glycerol-3-phosphate + Dodecanoyl-ACP → ACP + 1-dodecanoyl-sn-glycerol 3-phosphate  (cytosol_0)
   Genes: BLGI_RS09660 and BLGI_RS08610

161. 1-tetradecanoyl-sn-glycerol 3-phosphate O-acyltransferase (n-C12:0) (rxn08083_c0), EC 2.3.1.51
   H+ + Dodecanoyl-ACP + 1-dodecanoyl-sn-glycerol 3-phosphate → ACP + 1,2-didodecanoyl-sn-glycerol 3-phosphate  (cytosol_0)
   Genes: BLGI_RS09690

162. CDP-diacylglycerol synthetase (n-C12:0) (rxn08306_c0), EC 2.7.7.41
   CTP + 1,2-didodecanoyl-sn-glycerol 3-phosphate ⇌ PPi + H+ + CDP-1,2-didodecanoylglycerol  (cytosol_0)
   Genes: BLGI_RS08215

163. Phosphatidylserine syntase (n-C12:0) (rxn09205_c0), EC 2.7.8.8
   L-Serine + CDP-1,2-didodecanoylglycerol → CMP + 2 H+ + phosphatidylserine didodecanoyl  (cytosol_0)
   Genes: BLGI_RS19570

164. Phosphatidylserine decarboxylase (n-C12:0) (rxn09197_c0), EC 4.1.1.65
   2 H+ + phosphatidylserine didodecanoyl ⇌ CO2 + phosphatidylethanolamine didodecanoyl  (cytosol_0)
   Genes: BLGI_RS13090

165. Phosphatidylglycerol synthase (n-C12:0) (rxn09108_c0), EC 2.7.8.5
   Glycerol-3-phosphate + CDP-1,2-didodecanoylglycerol ⇌ CMP + Phosphatidylglycerophosphate didodecanoyl  (cytosol_0)
   Genes: BLGI_RS07970 or BLGI_RS11120

166. diacylglycerol kinase (n-C12:0) (rxn08294_c0), EC 2.7.1.107
   ATP + 1,2-Diacyl-sn-glycerol didodecanoyl ⇌ ADP + 1,2-didodecanoyl-sn-glycerol 3-phosphate  (cytosol_0)
   Genes: BLGI_RS13450

167. glycerol-3-phosphate dehydrogenase (menaquinone-8) (rxn08557_c0), EC 1.1.99.5
   Glycerol-3-phosphate + Menaquinone 8 → Glycerone-phosphate + Menaquinol 8  (cytosol_0)
   Genes: BLGI_RS03925

168. fumarate reductase (rxn08527_c0), EC 1.3.99.1
   Fumarate + Menaquinol 8 ⇌ Succinate + Menaquinone 8  (cytosol_0)
   Genes: BLGI_RS00295 or (unknown gene and (BLGI_RS00910 or BLGI_RS12415) and unknown gene and BLGI_RS00300 and unknown genes or (BLGI_RS00290 and BLGI_RS00295)

169. fumarate reductase (rxn08528_c0), EC 1.3.99.1
   Fumarate + 2-Demethylmenaquinol 8 ⇌ Succinate + 2-Demethylmenaquinone 8  (cytosol_0)
   Genes: BLGI_RS00295 or unknown genes and (BLGI_RS12415 or BLGI_RS00910) and unknown gene and BLGI_RS00300 and unknown gene) or (BLGI_RS00295 and BLGI_RS00290)

170. O-Succinyl-L-homoserine succinate-lyase (adding cysteine) (rxn01816_c0), EC 2.5.1.48
   Succinate + H+ + Cystathionine ⇌ L-Cysteine + O-Succinyl-L-homoserine  (cytosol_0)
   Genes: BLGI_RS00625

171. Gly-Cys aminopeptidase (rxn12844_c0), EC 3.4.11.2
   H2O + Gly-Cys ⇌ Glycine + L-Cysteine  (cytosol_0)
   Genes: (BLGI_RS02470 or BLGI_RS17795 or BLGI_RS13705 or BLGI_RS19830) or BLGI_RS06635 or BLGI_RS16160 or BLGI_RS00830

172. aminopeptidase (rxn12637_c0), EC 3.4.13.18
   H2O + gly-asp-L ⇌ Glycine + L-Aspartate  (cytosol_0)
   Genes: (BLGI_RS17795 or BLGI_RS02470 or BLGI_RS19830 or BLGI_RS13705) or BLGI_RS06635 or BLGI_RS16160 or BLGI_RS00830

173. Gly-Phe aminopeptidase (rxn12846_c0), EC 3.4.11.2
   H2O + Gly-Phe ⇌ Glycine + L-Phenylalanine  (cytosol_0)
   Genes: (BLGI_RS02470 or BLGI_RS17795 or BLGI_RS13705 or BLGI_RS19830) or BLGI_RS06635 or BLGI_RS16160 or BLGI_RS00830

174. aminopeptidase (rxn12641_c0), EC 3.4.13.18
   H2O + L-alanylglycine ⇌ Glycine + L-Alanine  (cytosol_0)
   Genes: (BLGI_RS19830 or BLGI_RS13705 or BLGI_RS02470 or BLGI_RS17795) or BLGI_RS06635 or BLGI_RS16160 or BLGI_RS00830

175. Gly-Try aminopeptidase (rxn12847_c0), EC 3.4.11.2
   H2O + Gly-Tyr ⇌ Glycine + L-Tyrosine  (cytosol_0)
   Genes: (BLGI_RS19830 or BLGI_RS13705 or BLGI_RS17795 or BLGI_RS02470) or BLGI_RS06635 or BLGI_RS16160 or BLGI_RS00830

176. aminopeptidase (rxn12646_c0), EC 3.4.13.18
   H2O + Gly-Gln ⇌ Glycine + L-Glutamine  (cytosol_0)
   Genes: (BLGI_RS17795 or BLGI_RS02470 or BLGI_RS13705 or BLGI_RS19830) or BLGI_RS06635 or BLGI_RS16160 or BLGI_RS00830

177. methionyl aminopeptidase (rxn12634_c0)
   H2O + gly-glu-L ⇌ L-Glutamate + Glycine  (cytosol_0)
   Genes: (BLGI_RS17795 or BLGI_RS02470 or BLGI_RS19830 or BLGI_RS13705) or BLGI_RS06635 or BLGI_RS16160 or BLGI_RS00830

178. 10-Formyltetrahydrofolate:L-glutamate ligase (ADP-forming) (rxn01210_c0), EC 6.3.2.12, 6.3.2.17
   ATP + L-Glutamate + 10-Formyltetrahydrofolate → ADP + Phosphate + H+ + 10-Formyl-THF-L-glutamate  (cytosol_0)
   Genes: BLGI_RS21995 and BLGI_RS21995

179. methionyl aminopeptidase (rxn12640_c0)
   H2O + ala-L-glu-L ⇌ L-Glutamate + L-Alanine  (cytosol_0)
   Genes: (BLGI_RS19830 or BLGI_RS13705 or BLGI_RS17795 or BLGI_RS02470) or BLGI_RS06635 or BLGI_RS16160 or BLGI_RS00830

180. 4-Hydroxy-L-glutamate:2-oxoglutarate aminotransferase (rxn02339_c0), EC 2.6.1.23
   2-Oxoglutarate + 4-Hydroxy-L-glutamate ⇌ L-Glutamate + 4-Hydroxy-2-oxoglutarate  (cytosol_0)
   Genes: BLGI_RS11080 or BLGI_RS09085 or BLGI_RS19240 or BLGI_RS03910 or BLGI_RS19140 or BLGI_RS03820 or BLGI_RS17160

181. methionyl aminopeptidase (rxn12644_c0)
   H2O + ala-L-Thr-L ⇌ L-Alanine + L-Threonine  (cytosol_0)
   Genes: (BLGI_RS19830 or BLGI_RS13705 or BLGI_RS02470 or BLGI_RS17795) or BLGI_RS06635 or BLGI_RS16160 or BLGI_RS00830

182. aminopeptidase (rxn12639_c0), EC 3.4.13.18
   H2O + Ala-Gln ⇌ L-Alanine + L-Glutamine  (cytosol_0)
   Genes: (BLGI_RS02470 or BLGI_RS17795 or BLGI_RS13705 or BLGI_RS19830) or BLGI_RS06635 or BLGI_RS16160 or BLGI_RS00830

183. aminopeptidase (rxn12633_c0), EC 3.4.13.18
   H2O + ala-L-asp-L ⇌ L-Alanine + L-Aspartate  (cytosol_0)
   Genes: (BLGI_RS13705 or BLGI_RS19830 or BLGI_RS02470 or BLGI_RS17795) or BLGI_RS06635 or BLGI_RS16160 or BLGI_RS00830

184. aminopeptidase (rxn12642_c0), EC 3.4.13.18
   H2O + Ala-His ⇌ L-Alanine + L-Histidine  (cytosol_0)
   Genes: (BLGI_RS13705 or BLGI_RS19830 or BLGI_RS17795 or BLGI_RS02470) or BLGI_RS06635 or BLGI_RS16160 or BLGI_RS00830

185. methionyl aminopeptidase (rxn12636_c0)
   H2O + H+ + met-L-ala-L ⇌ L-Alanine + L-Methionine  (cytosol_0)
   Genes: (BLGI_RS13705 or BLGI_RS19830 or BLGI_RS17795 or BLGI_RS02470) or BLGI_RS06635 or BLGI_RS16160 or BLGI_RS00830

186. aminopeptidase (rxn12635_c0), EC 3.4.13.18
   H2O + Gly-Met ⇌ Glycine + L-Methionine  (cytosol_0)
   Genes: (BLGI_RS19830 or BLGI_RS13705 or BLGI_RS02470 or BLGI_RS17795) or BLGI_RS06635 or BLGI_RS16160 or BLGI_RS00830

187. Gly-Leu aminopeptidase (rxn12845_c0), EC 3.4.11.2
   H2O + Gly-Leu ⇌ Glycine + L-Leucine  (cytosol_0)
   Genes: (BLGI_RS17795 or BLGI_RS02470 or BLGI_RS13705 or BLGI_RS19830) or BLGI_RS06635 or BLGI_RS16160 or BLGI_RS00830

188. methionyl aminopeptidase (rxn12645_c0)
   H2O + gly-asn-L ⇌ Glycine + L-Asparagine  (cytosol_0)
   Genes: (BLGI_RS13705 or BLGI_RS19830 or BLGI_RS02470 or BLGI_RS17795) or BLGI_RS06635 or BLGI_RS16160 or BLGI_RS00830

189. thiazole phosphate synthesis (rxn09310_c0)
   ATP + L-Tyrosine + L-Cysteine + 1-deoxy-D-xylulose5-phosphate → H2O + CO2 + PPi + AMP + L-Alanine + 2 H+ + 4-Methyl-5--2-phosphoethyl-thiazole + 4-Hydroxy-benzylalcohol  (cytosol_0)
   Genes: BLGI_RS05900 and unknown gene and BLGI_RS05905 and unknown gene and (BLGI_RS22545 or BLGI_RS20350 or BLGI_RS18050) and BLGI_RS19950

190. quinone reductase (rxn08976_c0), EC 1.6.5.2, 1.6.5.3
   NADH + H+ + 2-Demethylmenaquinone 8 → NAD + 2-Demethylmenaquinol 8  (cytosol_0)
   Genes: BLGI_RS13945 or BLGI_RS06730 or BLGI_RS06675 or BLGI_RS00725 or BLGI_RS05715

191. S-adenosylmethione:2-demethylmenaquinone methyltransferase (rxn10094_c0)
   S-Adenosyl-L-methionine + 2-Demethylmenaquinone 8 → S-Adenosyl-homocysteine + H+ + Menaquinone 8  (cytosol_0)
   Genes: BLGI_RS20625 or BLGI_RS11280 or BLGI_RS00395

192. Cobalt precorrin 2 C20 methyltransferase (rxn04046_c0), EC 2.1.1.151
   S-Adenosyl-L-methionine + 2 H+ + Cobalt-precorrin 2 ⇌ S-Adenosyl-homocysteine + Cobalt-precorrin 3  (cytosol_0)
   Genes: BLGI_RS00190

193. S-adenosylmethione:2-demthylmenaquinone methyltransferase (menaquinone 7) (rxn13661_c0)
   S-Adenosyl-homocysteine + Menaquinone 7 + H+ → S-Adenosyl-L-methionine + 2dmmq7  (cytosol_0)
   Genes: unknown gene

194. Biotin synthase (rxn08180_c0), EC 2.8.1.6
   S-Adenosyl-L-methionine + S + Dethiobiotin → L-Methionine + H+ + BIOT + 5'-Deoxyadenosine  (cytosol_0)
   Genes: BLGI_RS18185

195. Methyltransferase (rxn11944_c0), EC 2.1.1.-
   S-Adenosyl-L-methionine + Tetrahydropteroyltri-L-glutamate → S-Adenosyl-homocysteine + H+ + 5-Methyltetrahydropteroyltri-L-glutamate  (cytosol_0)
   Genes: BLGI_RS02640

196. 1 4 dihydroxy 2 naphthoate octaprenyltransferase (rxn05267_c0)
   H+ + NADH + PPi + CO2 + 2dmmq7 → all-trans-Heptaprenyl diphosphate + 1-4-Dihydroxy-2-naphthoate + NAD  (cytosol_0)
   Genes: unknown gene

197. rxn12008 (rxn12008_c0), EC 2.5.1.-
   Isopentenyldiphosphate + all-trans-Heptaprenyl diphosphate → PPi + H+ + Farnesylfarnesylgeraniol  (cytosol_0)
   Genes: BLGI_RS00715

198. NADH dehydrogenase (menaquinone-8 & 0 protons) (rxn08971_c0), EC 1.6.5.3
   NADH + H+ + Menaquinone 8 → NAD + Menaquinol 8  (cytosol_0)
   Genes: BLGI_RS05715 or BLGI_RS13945 or BLGI_RS06730 or BLGI_RS06675 or BLGI_RS00725

199. dihydroorotic acid (menaquinone-8) (rxn08336_c0), EC 1.3.3.1
   S-Dihydroorotate + Menaquinone 8 → Orotate + Menaquinol 8  (cytosol_0)
   Genes: BLGI_RS07265

200. Malate dehydrogenase (menaquinone 8 as acceptor) (rxn08901_c0), EC 1.1.99.16
   L-Malate + Menaquinone 8 → Oxaloacetate + Menaquinol 8  (cytosol_0)
   Genes: BLGI_RS17890

201. L-Lactate dehydrogenase (menaquinone) (rxn08793_c0), EC 1.1.2.3
   L-Lactate + Menaquinone 8 → Pyruvate + Menaquinol 8  (cytosol_0)
   Genes: BLGI_RS18200

202. pyruvate ferredoxin oxidoreductase (rxn05938_c0), EC 1.2.7.1
   CO2 + Acetyl-CoA + H+ + Reducedferredoxin ⇌ CoA + Pyruvate + Oxidizedferredoxin  (cytosol_0)
   Genes: BLGI_RS01070 or BLGI_RS01065 or BLGI_RS01065 or BLGI_RS01070

203. 2-Acetolactate pyruvate-lyase (carboxylating) (rxn02185_c0), EC 2.2.1.6
   TPP + ALCTT ⇌ Pyruvate + 2-Hydroxyethyl-ThPP  (cytosol_0)
   Genes: BLGI_RS00590 and BLGI_RS00595

204. (S)-2-Aceto-2-hydroxybutanoate pyruvate-lyase (carboxylating) (rxn03194_c0), EC 2.2.1.6
   2-Oxobutyrate + 2-Hydroxyethyl-ThPP ⇌ TPP + 2-Aceto-2-hydroxybutanoate  (cytosol_0)
   Genes: BLGI_RS00595 and BLGI_RS00590

205. sulphite reductase (rxn05902_c0), EC 1.8.7.1
   3 H2O + H2S + 3 Oxidizedferredoxin ⇌ 6 H+ + Sulfite + 3 Reducedferredoxin  (cytosol_0)
   Genes: BLGI_RS00610

206. 2-oxoglutarate synthase (rev) (rxn05939_c0), EC 1.2.7.3
   CO2 + H+ + Succinyl-CoA + Reducedferredoxin ⇌ CoA + 2-Oxoglutarate + Oxidizedferredoxin  (cytosol_0)
   Genes: BLGI_RS07930 or BLGI_RS07925

207. Lysophospholipase L2 (2-acylglycerophosphotidate, n-C16:0) (rxn08820_c0), EC 3.1.1.5
   H2O + 2-hexadecanoyl-sn-glycerol 3-phosphate ⇌ 2 H+ + Glycerol-3-phosphate + Palmitate  (cytosol_0)
   Genes: BLGI_RS01100

208. glycerol-3-phosphate acyltransferase (C14:0) (rxn08547_c0), EC 2.3.1.15
   Glycerol-3-phosphate + Myristoyl-ACP → ACP + 1-tetradecanoyl-sn-glycerol 3-phosphate  (cytosol_0)
   Genes: BLGI_RS08610 and BLGI_RS09660

209. glycerol-3-phosphate acyltransferase (C18:1) (rxn08552_c0), EC 2.3.1.15
   2 H+ + Glycerol-3-phosphate + Octadecenoyl-ACP → ACP + 1-octadec-11-enoyl-sn-glycerol 3-phosphate  (cytosol_0)
   Genes: BLGI_RS08610 and BLGI_RS09660

210. 1-octadec-7-enoyl-sn-glycerol 3-phosphate O-acyltransferase (n-C18:1) (rxn08089_c0), EC 2.3.1.51
   H+ + Octadecenoyl-ACP + 1-octadec-11-enoyl-sn-glycerol 3-phosphate → ACP + 1,2-dioctadec-11-enoyl-sn-glycerol 3-phosphate  (cytosol_0)
   Genes: BLGI_RS09690

211. diacylglycerol kinase (n-C18:1) (rxn08300_c0), EC 2.7.1.107
   ATP + 1,2-Diacyl-sn-glycerol dioctadec-11-enoyl ⇌ ADP + 1,2-dioctadec-11-enoyl-sn-glycerol 3-phosphate  (cytosol_0)
   Genes: BLGI_RS13450

212. CDP-diacylglycerol synthetase (n-C18:1) (rxn08312_c0), EC 2.7.7.41
   CTP + 1,2-dioctadec-11-enoyl-sn-glycerol 3-phosphate ⇌ PPi + H+ + CDP-1,2-dioctadec-11-enoylglycerol  (cytosol_0)
   Genes: BLGI_RS08215

213. Phosphatidylserine syntase (n-C18:1) (rxn09211_c0), EC 2.7.8.8
   L-Serine + CDP-1,2-dioctadec-11-enoylglycerol → CMP + 2 H+ + phosphatidylserine dioctadec-11-enoyl  (cytosol_0)
   Genes: BLGI_RS19570

214. Phosphatidylserine decarboxylase (n-C18:1) (rxn09203_c0), EC 4.1.1.65
   2 H+ + phosphatidylserine dioctadec-11-enoyl ⇌ CO2 + phosphatidylethanolamine dioctadec-11-enoyl  (cytosol_0)
   Genes: BLGI_RS13090

215. Phosphatidylglycerol synthase (n-C14:1) (rxn09110_c0), EC 2.7.8.5
   Glycerol-3-phosphate + CDP-1,2-ditetradec-7-enoylglycerol ⇌ CMP + Phosphatidylglycerophosphate ditetradec-7-enoyl  (cytosol_0)
   Genes: BLGI_RS11120 or BLGI_RS07970

216. Lysophospholipase L2 (2-acylglycerophosphotidate, n-C14:0) (rxn08818_c0), EC 3.1.1.5
   H2O + 2-tetradecanoyl-sn-glycerol 3-phosphate ⇌ 2 H+ + Glycerol-3-phosphate + Myristic acid  (cytosol_0)
   Genes: BLGI_RS01100

217. glycerol-3-phosphate acyltransferase (C14:1) (rxn08548_c0), EC 2.3.1.15
   2 H+ + Glycerol-3-phosphate + Tetradecenoyl-ACP → ACP + 1-tetradec-7-enoyl-sn-glycerol 3-phosphate  (cytosol_0)
   Genes: BLGI_RS09660 and BLGI_RS08610

218. Lysophospholipase L1 (2-acylglycerophosphotidate, n-C14:1) (periplasm) (rxn08798_c0), EC 3.1.1.5
   H2O + 1-tetradec-7-enoyl-sn-glycerol 3-phosphate → 2 H+ + Glycerol-3-phosphate + tetradecenoate  (cytosol_0)
   Genes: BLGI_RS01100

219. glycerol 3 phosphate acyl coa acyltransferase 16 0 (rxn10202_c0), EC 2.3.1.15
   H+ + Glycerol-3-phosphate + Palmitoyl-CoA → CoA + 1-hexadecanoyl-sn-glycerol 3-phosphate  (cytosol_0)
   Genes: BLGI_RS09660 and BLGI_RS08610

220. 1-hexadecanoyl-sn-glycerol 3-phosphate O-acyltransferase (n-C16:0) (rxn08086_c0), EC 2.3.1.51
   H+ + Palmitoyl-ACP + 1-hexadecanoyl-sn-glycerol 3-phosphate → ACP + 1,2-dihexadecanoyl-sn-glycerol 3-phosphate  (cytosol_0)
   Genes: BLGI_RS09690

221. diacylglycerol kinase (n-C16:0) (rxn08297_c0), EC 2.7.1.107
   ATP + 1,2-Diacyl-sn-glycerol dihexadecanoyl ⇌ ADP + 1,2-dihexadecanoyl-sn-glycerol 3-phosphate  (cytosol_0)
   Genes: BLGI_RS13450

222. CDP-diacylglycerol synthetase (n-C16:0) (rxn08309_c0), EC 2.7.7.41
   CTP + 1,2-dihexadecanoyl-sn-glycerol 3-phosphate ⇌ PPi + H+ + CDP-1,2-dihexadecanoylglycerol  (cytosol_0)
   Genes: BLGI_RS08215

223. Phosphatidylserine syntase (n-C16:0) (rxn09208_c0), EC 2.7.8.8
   L-Serine + CDP-1,2-dihexadecanoylglycerol → CMP + 2 H+ + phosphatidylserine dihexadecanoyl  (cytosol_0)
   Genes: BLGI_RS19570

224. Phosphatidylserine decarboxylase (n-C16:0) (rxn09200_c0), EC 4.1.1.65
   2 H+ + phosphatidylserine dihexadecanoyl ⇌ CO2 + phosphatidylethanolamine dihexadecanoyl  (cytosol_0)
   Genes: BLGI_RS13090

225. palmitoyl-1-acylglycerol-3-phosphate O-acyltransferase (rxn10211_c0), EC 2.3.1.51
   Palmitoyl-CoA + 1-hexadecanoyl-sn-glycerol 3-phosphate → CoA + 1,2-dihexadecanoyl-sn-glycerol 3-phosphate  (cytosol_0)
   Genes: BLGI_RS09690

226. glycerol-3-phosphate acyltransferase (C16:1) (rxn08550_c0), EC 2.3.1.15
   2 H+ + Glycerol-3-phosphate + Hexadecenoyl-ACP → ACP + 1-hexadec-9-enoyl-sn-glycerol 3-phosphate  (cytosol_0)
   Genes: BLGI_RS08610 and BLGI_RS09660

227. 1-hexadec-7-enoyl-sn-glycerol 3-phosphate O-acyltransferase (n-C16:1) (rxn08087_c0), EC 2.3.1.51
   H+ + Hexadecenoyl-ACP + 1-hexadec-9-enoyl-sn-glycerol 3-phosphate → ACP + 1,2-dihexadec-9-enoyl-sn-glycerol 3-phosphate  (cytosol_0)
   Genes: BLGI_RS09690

228. CDP-diacylglycerol synthetase (n-C16:1) (rxn08310_c0), EC 2.7.7.41
   CTP + 1,2-dihexadec-9-enoyl-sn-glycerol 3-phosphate ⇌ PPi + H+ + CDP-1,2-dihexadec-9-enoylglycerol  (cytosol_0)
   Genes: BLGI_RS08215

229. Phosphatidylserine syntase (n-C16:1) (rxn09209_c0), EC 2.7.8.8
   L-Serine + CDP-1,2-dihexadec-9-enoylglycerol → CMP + 2 H+ + phosphatidylserine dihexadec-9-enoyl  (cytosol_0)
   Genes: BLGI_RS19570

230. Phosphatidylserine decarboxylase (n-C16:1) (rxn09201_c0), EC 4.1.1.65
   2 H+ + phosphatidylserine dihexadec-9-enoyl ⇌ CO2 + phosphatidylethanolamine dihexadec-9enoyl  (cytosol_0)
   Genes: BLGI_RS13090

231. Phosphatidylglycerol synthase (n-C16:1) (rxn09112_c0), EC 2.7.8.5
   Glycerol-3-phosphate + CDP-1,2-dihexadec-9-enoylglycerol ⇌ CMP + Phosphatidylglycerophosphate dihexadec-9-enoyl  (cytosol_0)
   Genes: BLGI_RS11120 or BLGI_RS07970

232. diacylglycerol kinase (n-C16:1) (rxn08298_c0), EC 2.7.1.107
   ATP + 1,2-Diacyl-sn-glycerol dihexadec-9-enoyl ⇌ ADP + 1,2-dihexadec-9-enoyl-sn-glycerol 3-phosphate  (cytosol_0)
   Genes: BLGI_RS13450

233. Lysophospholipase L1 (2-acylglycerophosphotidate, n-C16:1) (periplasm) (rxn08800_c0), EC 3.1.1.5
   H2O + 1-hexadec-9-enoyl-sn-glycerol 3-phosphate ⇌ 2 H+ + Glycerol-3-phosphate + hexadecenoate  (cytosol_0)
   Genes: BLGI_RS01100

234. glycerol-3-phosphate acyltransferase (C16:0) (rxn08549_c0), EC 2.3.1.15
   2 H+ + Glycerol-3-phosphate + Palmitoyl-ACP → ACP + 1-hexadecanoyl-sn-glycerol 3-phosphate  (cytosol_0)
   Genes: BLGI_RS09660 and BLGI_RS08610

235. Lysophospholipase L1 (2-acylglycerophosphoethanolamine, n-C16:1) (periplasm) (rxn08807_c0), EC 3.1.1.5
   H2O + 1-Acyl-sn-glycero-3-phosphoethanolamine hexadec-9-enoyl ⇌ H+ + Glycerophosphoethanolamine + hexadecenoate  (cytosol_0)
   Genes: BLGI_RS01100

236. Lysophospholipase L2 (2-acylglycerophosphoethanolamine, n-C12:0) (rxn08838_c0), EC 3.1.1.5
   H2O + 2-Acyl-sn-glycero-3-phosphoethanolamine dodecanoyl ⇌ H+ + Glycerophosphoethanolamine + ddca  (cytosol_0)
   Genes: BLGI_RS01100

237. Lysophospholipase L1 (2-acylglycerophosphoethanolamine, n-C18:1) (periplasm) (rxn08809_c0), EC 3.1.1.5
   H2O + L-2-Lysophosphatidylethanolamine ⇌ H+ + Glycerophosphoethanolamine + octadecenoate  (cytosol_0)
   Genes: BLGI_RS01100

238. Lysophospholipase L2 (2-acylglycerophosphoethanolamine, n-C16:0) (rxn08841_c0), EC 3.1.1.5
   H2O + 2-Acyl-sn-glycero-3-phosphoethanolamine (n-C16:0) ⇌ H+ + Palmitate + Glycerophosphoethanolamine  (cytosol_0)
   Genes: BLGI_RS01100

239. Lysophospholipase L1 (2-acylglycerophosphoglycerol, n-C16:0) (periplasm) (rxn08813_c0), EC 3.1.1.5
   H2O + 1-Acyl-sn-glycero-3-phosphoglycerol hexadecanoyl ⇌ H+ + Palmitate + Glycerophosphoglycerol  (cytosol_0)
   Genes: BLGI_RS01100

240. Lysophospholipase L2 (2-acylglycerophosphoglycerol, n-C16:0) (rxn08848_c0), EC 3.1.1.5
   H2O + 2-Acyl-sn-glycero-3-phosphoglycerol hexadecanoyl ⇌ H+ + Palmitate + Glycerophosphoglycerol  (cytosol_0)
   Genes: BLGI_RS01100

241. Lysophospholipase L1 (2-acylglycerophosphoethanolamine, n-C16:0) (periplasm) (rxn08806_c0), EC 3.1.1.5
   H2O + 1-Acyl-sn-glycero-3-phosphoethanolamine hexadecanoyl ⇌ H+ + Palmitate + Glycerophosphoethanolamine  (cytosol_0)
   Genes: BLGI_RS01100

242. Lysophospholipase L2 (2-acylglycerophosphoethanolamine, n-C18:1) (rxn08844_c0), EC 3.1.1.5
   H2O + 2-Acyl-sn-glycero-3-phosphoethanolamine octadec-11-enoyl ⇌ H+ + Glycerophosphoethanolamine + octadecenoate  (cytosol_0)
   Genes: BLGI_RS01100

243. Lysophospholipase L2 (2-acylglycerophosphoethanolamine, n-C14:0) (rxn08839_c0), EC 3.1.1.5
   H2O + 2-Acyl-sn-glycero-3-phosphoethanolamine tetradecanoyl ⇌ H+ + Glycerophosphoethanolamine + Myristic acid  (cytosol_0)
   Genes: BLGI_RS01100

244. Lysophospholipase L2 (2-acylglycerophosphoethanolamine, n-C18:0) (rxn08843_c0), EC 3.1.1.5
   H2O + 2-Acyl-sn-glycero-3-phosphoethanolamine (n-C18:0) ⇌ H+ + Glycerophosphoethanolamine + ocdca  (cytosol_0)
   Genes: BLGI_RS01100

245. Lysophospholipase L1 (2-acylglycerophosphoethanolamine, n-C14:0) (periplasm) (rxn08804_c0), EC 3.1.1.5
   H2O + 1-Acyl-sn-glycero-3-phosphoethanolamine tetradecanoyl ⇌ H+ + Glycerophosphoethanolamine + Myristic acid  (cytosol_0)
   Genes: BLGI_RS01100

246. Lysophospholipase L1 (2-acylglycerophosphoethanolamine, n-C12:0) (periplasm) (rxn08803_c0), EC 3.1.1.5
   H2O + 1-Acyl-sn-glycero-3-phosphoethanolamine dodecanoyl ⇌ H+ + Glycerophosphoethanolamine + ddca  (cytosol_0)
   Genes: BLGI_RS01100

247. Lysophospholipase L1 (2-acylglycerophosphoethanolamine, n-C14:1) (periplasm) (rxn08805_c0), EC 3.1.1.5
   H2O + 1-Acyl-sn-glycero-3-phosphoethanolamine tetradec-7-enoyl ⇌ H+ + Glycerophosphoethanolamine + tetradecenoate  (cytosol_0)
   Genes: BLGI_RS01100

248. Lysophospholipase L2 (2-acylglycerophosphoethanolamine, n-C16:1) (rxn08842_c0), EC 3.1.1.5
   H2O + 2-Acyl-sn-glycero-3-phosphoethanolamine hexadec-9-enoyl ⇌ H+ + Glycerophosphoethanolamine + hexadecenoate  (cytosol_0)
   Genes: BLGI_RS01100

249. Lysophospholipase L1 (2-acylglycerophosphoglycerol, n-C16:1) (periplasm) (rxn08814_c0), EC 3.1.1.5
   H2O + 1-Acyl-sn-glycero-3-phosphoglycerol hexadec-9-enoyl ⇌ H+ + Glycerophosphoglycerol + hexadecenoate  (cytosol_0)
   Genes: BLGI_RS01100

250. Glycerophosphodiester phosphodiesterase (Glycerophosphoglycerol) (rxn08669_c0), EC 3.1.4.46
   H2O + Glycerophosphoglycerol → H+ + Glycerol-3-phosphate + Glycerol  (cytosol_0)
   Genes: BLGI_RS15470 or BLGI_RS22370 or BLGI_RS10040 or BLGI_RS12440 or BLGI_RS08930

251. Lysophospholipase L2 (2-acylglycerophosphoglycerol, n-C12:0) (rxn08845_c0), EC 3.1.1.5
   H2O + 2-Acyl-sn-glycero-3-phosphoglycerol dodecanoyl ⇌ H+ + ddca + Glycerophosphoglycerol  (cytosol_0)
   Genes: BLGI_RS01100

252. Lysophospholipase L1 (2-acylglycerophosphoglycerol, n-C12:0) (periplasm) (rxn08810_c0), EC 3.1.1.5
   H2O + 1-Acyl-sn-glycero-3-phosphoglycerol dodecanoyl ⇌ H+ + ddca + Glycerophosphoglycerol  (cytosol_0)
   Genes: BLGI_RS01100

253. Lysophospholipase L1 (2-acylglycerophosphoglycerol, n-C18:0) (periplasm) (rxn08815_c0), EC 3.1.1.5
   H2O + 1-Acyl-sn-glycero-3-phosphoglycerol octadecanoyl ⇌ H+ + ocdca + Glycerophosphoglycerol  (cytosol_0)
   Genes: BLGI_RS01100

254. Lysophospholipase L2 (2-acylglycerophosphoglycerol, n-C18:0) (rxn08850_c0), EC 3.1.1.5
   H2O + 2-Acyl-sn-glycero-3-phosphoglycerol octadecanoyl ⇌ H+ + ocdca + Glycerophosphoglycerol  (cytosol_0)
   Genes: BLGI_RS01100

255. Lysophospholipase L1 (2-acylglycerophosphoglycerol, n-C14:1) (periplasm) (rxn08812_c0), EC 3.1.1.5
   H2O + 1-Acyl-sn-glycero-3-phosphoglycerol tetradec-7-enoyl ⇌ H+ + Glycerophosphoglycerol + tetradecenoate  (cytosol_0)
   Genes: BLGI_RS01100

256. Lysophospholipase L2 (2-acylglycerophosphoglycerol, n-C14:0) (rxn08846_c0), EC 3.1.1.5
   H2O + 2-Acyl-sn-glycero-3-phosphoglycerol tetradecanoyl ⇌ H+ + Glycerophosphoglycerol + Myristic acid  (cytosol_0)
   Genes: BLGI_RS01100

257. Lysophospholipase L2 (2-acylglycerophosphoglycerol, n-C18:1) (rxn08851_c0), EC 3.1.1.5
   H2O + 2-Acyl-sn-glycero-3-phosphoglycerol octadec-11-enoyl ⇌ H+ + Glycerophosphoglycerol + octadecenoate  (cytosol_0)
   Genes: BLGI_RS01100

258. Lysophospholipase L1 (2-acylglycerophosphoglycerol, n-C14:0) (periplasm) (rxn08811_c0), EC 3.1.1.5
   H2O + 1-Acyl-sn-glycero-3-phosphoglycerol tetradecanoyl ⇌ H+ + Glycerophosphoglycerol + Myristic acid  (cytosol_0)
   Genes: BLGI_RS01100

259. Lysophospholipase L1 (2-acylglycerophosphoglycerol, n-C18:1) (periplasm) (rxn08816_c0), EC 3.1.1.5
   H2O + 1-Acyl-sn-glycero-3-phosphoglycerol octadec-11-enoyl ⇌ H+ + Glycerophosphoglycerol + octadecenoate  (cytosol_0)
   Genes: BLGI_RS01100

260. Lysophospholipase L2 (2-acylglycerophosphoglycerol, n-C16:1) (rxn08849_c0), EC 3.1.1.5
   H2O + 2-Acyl-sn-glycero-3-phosphoglycerol hexadec-9-enoyl ⇌ H+ + Glycerophosphoglycerol + hexadecenoate  (cytosol_0)
   Genes: BLGI_RS01100

261. fatty-acid--CoA ligase (hexadecenoate), peroxisomal (rxn09450_c0)
   ATP + CoA + hexadecenoate → PPi + AMP + Hexadecenoyl-CoA  (cytosol_0)
   Genes: BLGI_RS05040 or BLGI_RS02530 or BLGI_RS05615 or BLGI_RS05070 or BLGI_RS15950 or BLGI_RS08975 or BLGI_RS22830 or BLGI_RS05030 or BLGI_RS02955 or BLGI_RS03950 or BLGI_RS09890 or BLGI_RS03215 or BLGI_RS02690 or BLGI_RS05050 or BLGI_RS04990 or BLGI_RS01325 or BLGI_RS19460 or BLGI_RS07880 or BLGI_RS02710 or BLGI_RS02405 or BLGI_RS02695 or BLGI_RS05045 or BLGI_RS05035 or BLGI_RS01305 or BLGI_RS00365 or BLGI_RS05105 or BLGI_RS22895 or BLGI_RS19040 or BLGI_RS05020 or BLGI_RS01330

262. fatty-acid--CoA ligase (octadecenoate) (rxn09448_c0)
   ATP + CoA + octadecenoate → PPi + AMP + Octadecenoyl-CoA  (cytosol_0)
   Genes: BLGI_RS05045 or BLGI_RS05035 or BLGI_RS02695 or BLGI_RS02405 or BLGI_RS02710 or BLGI_RS07880 or BLGI_RS19460 or BLGI_RS01330 or BLGI_RS05020 or BLGI_RS19040 or BLGI_RS22895 or BLGI_RS05105 or BLGI_RS00365 or BLGI_RS01305 or BLGI_RS05030 or BLGI_RS22830 or BLGI_RS08975 or BLGI_RS05615 or BLGI_RS05070 or BLGI_RS15950 or BLGI_RS02530 or BLGI_RS05040 or BLGI_RS04990 or BLGI_RS01325 or BLGI_RS05050 or BLGI_RS02690 or BLGI_RS03215 or BLGI_RS09890 or BLGI_RS03950 or BLGI_RS02955